Model Exported from COBRA Toolbox (hongzhonglu/yeast_GEM_multi_omics_analysis): Phenylalanine, tyrosine and tryptophan biosynthesis
Organism: Saccharomyces cerevisiae S288C
18 reactions and 13 genes.

1. 2-deoxy-D-arabino-heptulosonate 7-phosphate synthetase
   D-erythrose 4-phosphate + H2O + phosphoenolpyruvate => 7-phospho-2-dehydro-3-deoxy-D-arabino-heptonic acid + phosphate  (cytoplasm)
   Genes: ARO3 [YDR035W] or ARO4 [YBR249C]

2. 3-deoxy-D-arabino-heptulosonate 7-phosphate synthetase
   D-erythrose 4-phosphate + H2O + phosphoenolpyruvate => 7-phospho-2-dehydro-3-deoxy-D-arabino-heptonic acid + phosphate  (cytoplasm)
   Genes: ARO4 [YBR249C] or ARO3 [YDR035W]

3. 3-dehydroquinate synthase
   7-phospho-2-dehydro-3-deoxy-D-arabino-heptonic acid => 3-dehydroquinate + phosphate  (cytoplasm)
   Genes: ARO1 [YDR127W]

4. 3-dehydroquinate dehydratase
   3-dehydroquinate => 3-dehydroshikimate + H2O  (cytoplasm)
   Genes: ARO1 [YDR127W]

5. shikimate dehydrogenase
   3-dehydroshikimate + H+ + NADPH => NADP(+) + shikimate  (cytoplasm)
   Genes: ARO1 [YDR127W]

6. prephenate dehydrogenase (NADP)
   NADP(+) + prephenate => 3-(4-hydroxyphenyl)pyruvate + carbon dioxide + NADPH  (cytoplasm)
   Genes: TYR1 [YBR166C]

7. shikimate kinase
   ATP + shikimate => 3-phosphoshikimic acid + ADP + H+  (cytoplasm)
   Genes: ARO1 [YDR127W]

8. 3-phosphoshikimate 1-carboxyvinyltransferase
   3-phosphoshikimic acid + phosphoenolpyruvate => 5-O-(1-carboxyvinyl)-3-phosphoshikimic acid + phosphate  (cytoplasm)
   Genes: ARO1 [YDR127W]

9. chorismate synthase
   5-O-(1-carboxyvinyl)-3-phosphoshikimic acid => chorismate + phosphate  (cytoplasm)
   Genes: ARO2 [YGL148W]

10. anthranilate synthase
   chorismate + L-glutamine => anthranilate + H+ + L-glutamate + pyruvate  (cytoplasm)
   Genes: TRP2 [YER090W] and TRP3 [YKL211C]

11. anthranilate phosphoribosyltransferase
   anthranilate + PRPP => diphosphate + N-(5-phospho-beta-D-ribosyl)anthranilate  (cytoplasm)
   Genes: TRP4 [YDR354W]

12. phosphoribosylanthranilate isomerase
   N-(5-phospho-beta-D-ribosyl)anthranilate => 1-(2-carboxyphenylamino)-1-deoxy-D-ribulose 5-phosphate  (cytoplasm)
   Genes: TRP1 [YDR007W]

13. indole-3-glycerol-phosphate synthase
   1-(2-carboxyphenylamino)-1-deoxy-D-ribulose 5-phosphate + H+ => 1-C-(indol-3-yl)glycerol 3-phosphate + carbon dioxide + H2O  (cytoplasm)
   Genes: TRP3 [YKL211C]

14. tryptophan synthase (indoleglycerol phosphate)
   1-C-(indol-3-yl)glycerol 3-phosphate + L-serine => glyceraldehyde 3-phosphate + H2O + L-tryptophan  (cytoplasm)
   Genes: TRP5 [YGL026C]

15. tryptophan transaminase
   2-oxoglutarate + L-tryptophan => indole-3-pyruvate + L-glutamate  (cytoplasm)
   Genes: ARO8 [YGL202W]

16. phenylalanine transaminase
   2-oxoglutarate + L-phenylalanine <=> keto-phenylpyruvate + L-glutamate  (cytoplasm)
   Genes: ARO8 [YGL202W]
   Note: MetaNetX ID curated (PR #220)

17. chorismate mutase
   chorismate => prephenate  (cytoplasm)
   Genes: ARO7 [YPR060C]

18. prephenate dehydratase
   H+ + prephenate => carbon dioxide + H2O + keto-phenylpyruvate  (cytoplasm)
   Genes: PHA2 [YNL316C]
   Note: MetaNetX ID curated (PR #220)

Genes: ARO3, ARO4, ARO1, TRP4, TRP2, TRP3, ARO7, ARO2, ARO8, TRP1, PHA2, TYR1, TRP5